A KEGG organism pathway
Organism: Acinetobacter baumannii ACICU (Prokaryotes > Bacteria > other Gammaproteobacteria > Acinetobacter)
Genes are placed on KEGG's reference pathway by orthology. The organism may not use every step.

## Reaction sequence 1
1. Pyruvate + Thiamin diphosphate => 2-(alpha-Hydroxyethyl)thiamine diphosphate. Pyruvate + Thiamin diphosphate <=> 2-(alpha-Hydroxyethyl)thiamine diphosphate + CO2 (R00014, EC 1.2.4.1). Catalysed by pyruvate dehydrogenase E1 component: ACICU_03525.
2. 2-(alpha-Hydroxyethyl)thiamine diphosphate + Enzyme N6-(lipoyl)lysine <=> [Dihydrolipoyllysine-residue acetyltransferase] S-acetyldihydrolipoyllysine + Thiamin diphosphate (R03270, EC 1.2.4.1). Catalysed by pyruvate dehydrogenase E1 component: ACICU_03525.
3. [Dihydrolipoyllysine-residue acetyltransferase] S-acetyldihydrolipoyllysine => Acetyl-CoA + Enzyme N6-(dihydrolipoyl)lysine. Acetyl-CoA + Enzyme N6-(dihydrolipoyl)lysine <=> CoA + [Dihydrolipoyllysine-residue acetyltransferase] S-acetyldihydrolipoyllysine (R02569, EC 2.3.1.12). Catalysed by pyruvate dehydrogenase E2 component (dihydrolipoyllysine-residue acetyltransferase): ACICU_01737, ACICU_03524.
- Alternative to steps 1-3: Pyruvate => Acetyl-CoA. Pyruvate + CoA + NAD+ <=> Acetyl-CoA + CO2 + NADH + H+ (R00209, EC 1.2.1.104). Catalysed by pyruvate dehydrogenase E1 component: ACICU_03525; dihydrolipoyl dehydrogenase: ACICU_03185, ACICU_02953, ACICU_01738; pyruvate dehydrogenase E2 component (dihydrolipoyllysine-residue acetyltransferase): ACICU_01737, ACICU_03524.
4. Enzyme N6-(dihydrolipoyl)lysine <=> Enzyme N6-(lipoyl)lysine. Enzyme N6-(dihydrolipoyl)lysine + NAD+ <=> Enzyme N6-(lipoyl)lysine + NADH + H+ (R07618, EC 1.8.1.4). Catalysed by dihydrolipoyl dehydrogenase: ACICU_03185, ACICU_02953, ACICU_01738.

## Reaction sequence 2
1. Octanoyl-[acp] => [Lipoyl-carrier protein E2]-N6-octanoyl-L-lysine. Octanoyl-[acp] + Lipoyl-carrier protein E2 <=> [Lipoyl-carrier protein E2]-N6-octanoyl-L-lysine + Acyl-carrier protein (R12427, EC 2.3.1.181). Catalysed by lipoyl(octanoyl) transferase: ACICU_02971.
2. [Lipoyl-carrier protein E2]-N6-octanoyl-L-lysine => Enzyme N6-(dihydrolipoyl)lysine. [Lipoyl-carrier protein E2]-N6-octanoyl-L-lysine + [Fe-S] cluster scaffold protein carrying a [4Fe-4S]2+ cluster + 2 S-Adenosyl-L-methionine + 2 Reduced [2Fe-2S] ferredoxin + 8 H+ <=> Enzyme N6-(dihydrolipoyl)lysine + [Fe-S] cluster scaffold protein + 2 Hydrogen sulfide + 4 Fe2+ + 2 L-Methionine + 2 5'-Deoxyadenosine + 2 Oxidized [2Fe-2S] ferredoxin (R12423, EC 2.8.1.8). Catalysed by lipoyl synthase: ACICU_02532, ACICU_01734.
3. From the substrate of step 1: Octanoyl-[acp] => [Glycine cleavage system H]-N6-octanoyl-L-lysine. Octanoyl-[acp] + Glycine cleavage system H <=> [Glycine cleavage system H]-N6-octanoyl-L-lysine + Acyl-carrier protein (R12428, EC 2.3.1.181). Catalysed by lipoyl(octanoyl) transferase: ACICU_02971.
4. [Glycine cleavage system H]-N6-octanoyl-L-lysine => Dihydrolipoylprotein. [Glycine cleavage system H]-N6-octanoyl-L-lysine + [Fe-S] cluster scaffold protein carrying a [4Fe-4S]2+ cluster + 2 S-Adenosyl-L-methionine + 2 Reduced [2Fe-2S] ferredoxin + 8 H+ <=> Dihydrolipoylprotein + [Fe-S] cluster scaffold protein + 2 Hydrogen sulfide + 4 Fe2+ + 2 L-Methionine + 2 5'-Deoxyadenosine + 2 Oxidized [2Fe-2S] ferredoxin (R12424, EC 2.8.1.8). Catalysed by lipoyl synthase: ACICU_02532, ACICU_01734.

## Further reactions
- Dihydrolipoylprotein <=> Lipoylprotein. Dihydrolipoylprotein + NAD+ <=> Lipoylprotein + NADH + H+ (R03815, EC 1.8.1.4). Catalysed by dihydrolipoyl dehydrogenase: ACICU_03185, ACICU_02953, ACICU_01738.
- 2-Oxoglutarate + Thiamin diphosphate => 3-Carboxy-1-hydroxypropyl-ThPP. 2-Oxoglutarate + Thiamin diphosphate <=> 3-Carboxy-1-hydroxypropyl-ThPP + CO2 (R00621, EC 1.2.4.2). Catalysed by 2-oxoglutarate dehydrogenase E1 component: ACICU_02955.
- 3-Carboxy-1-hydroxypropyl-ThPP + Enzyme N6-(lipoyl)lysine <=> [Dihydrolipoyllysine-residue succinyltransferase] S-succinyldihydrolipoyllysine + Thiamin diphosphate (R03316, EC 1.2.4.2). Catalysed by 2-oxoglutarate dehydrogenase E1 component: ACICU_02955.
- [Dihydrolipoyllysine-residue succinyltransferase] S-glutaryldihydrolipoyllysine => Enzyme N6-(dihydrolipoyl)lysine + Glutaryl-CoA. Glutaryl-CoA + Enzyme N6-(dihydrolipoyl)lysine <=> CoA + [Dihydrolipoyllysine-residue succinyltransferase] S-glutaryldihydrolipoyllysine (R02571, EC 2.3.1.61). Catalysed by 2-oxoglutarate dehydrogenase E2 component (dihydrolipoamide succinyltransferase): ACICU_02954.
- [Dihydrolipoyllysine-residue succinyltransferase] S-succinyldihydrolipoyllysine => Succinyl-CoA + Enzyme N6-(dihydrolipoyl)lysine. Succinyl-CoA + Enzyme N6-(dihydrolipoyl)lysine <=> CoA + [Dihydrolipoyllysine-residue succinyltransferase] S-succinyldihydrolipoyllysine (R02570, EC 2.3.1.61). Catalysed by 2-oxoglutarate dehydrogenase E2 component (dihydrolipoamide succinyltransferase): ACICU_02954.

## Other genes on the map
- ACICU_01578: Glycine cleavage system H protein (lipoate-binding) [K02437]

## Compounds on the reference map, across all species
CO2; Ammonia; Pyruvate; Acetyl-CoA; 2-Oxoglutarate; Glycine; Thiamin diphosphate; Succinyl-CoA; Tetrahydrofolate; 3-Methyl-2-oxobutanoic acid; 5,10-Methylenetetrahydrofolate; 4-Methyl-2-oxopentanoate; 2-Oxoadipate; Glutaryl-CoA; 2-Methylpropanoyl-CoA; (S)-3-Methyl-2-oxopentanoic acid; [Protein]-S8-aminomethyldihydrolipoyllysine; Octanoyl-CoA; Lipoylprotein; Dihydrolipoate; 3-Methylbutanoyl-CoA; Dihydrolipoylprotein; 2-(alpha-Hydroxyethyl)thiamine diphosphate; 3-Carboxy-1-hydroxypropyl-ThPP; Octanoyl-[acp]; [Dihydrolipoyllysine-residue succinyltransferase] S-glutaryldihydrolipoyllysine; Octanoic acid; Enzyme N6-(lipoyl)lysine; Enzyme N6-(dihydrolipoyl)lysine; 3-Methyl-1-hydroxybutyl-ThPP; [Dihydrolipoyllysine-residue (2-methylpropanoyl)transferase] S-(3-methylbutanoyl)dihydrolipoyllysine; 2-Methyl-1-hydroxypropyl-ThPP; [Dihydrolipoyllysine-residue (2-methylpropanoyl)transferase] S-(2-methylpropanoyl)dihydrolipoyllysine; 2-Methyl-1-hydroxybutyl-ThPP; [Dihydrolipoyllysine-residue (2-methylpropanoyl)transferase] S-(2-methylbutanoyl)dihydrolipoyllysine; (S)-2-Methylbutanoyl-CoA; Lipoyl-AMP; (R)-Lipoate; [Dihydrolipoyllysine-residue succinyltransferase] S-succinyldihydrolipoyllysine; [Dihydrolipoyllysine-residue acetyltransferase] S-acetyldihydrolipoyllysine; [Glycine cleavage system H]-N6-octanoyl-L-lysine; [Lipoyl-carrier protein E2]-N6-octanoyl-L-lysine; Dihydrolipoyl-AMP; 4-Carboxy-1-hydroxybutyryl-ThPP

This pathway is Lipoic acid metabolism - Acinetobacter baumannii ACICU.
KEGG pathway abc00785
Class: Metabolism > Metabolism of cofactors and vitamins

## Modules complete in this genome
- Pyruvate oxidation, pyruvate => acetyl-CoA (M00307)
- Lipoic acid biosynthesis, plants and bacteria, octanoyl-ACP => dihydrolipoyl-E2/H (M00881)

## Related pathways
- Citrate cycle (TCA cycle); Fatty acid biosynthesis; Glycine, serine and threonine metabolism; Valine, leucine and isoleucine degradation; Lysine degradation; Pyruvate metabolism
